Nucleotide interconversion in Streptococcus agalactiae MRI Z1 022
Subsystem of AGORA2 Streptococcus agalactiae MRI Z1 022, a genome-scale metabolic model of Streptococcus agalactiae MRI Z1 022, version 2.01. It holds 66 reactions and 48 genes.

- AMP + ATP <=> 2 ADP in the cytosol. Adenylate Kinase (EC 2.7.4.3), encoded by 1154864.3.1599_17.peg.
- AMP + GTP <=> ADP + GDP in the cytosol. Adentylate Kinase (GTP) (EC 2.7.4.10, 2.7.4.4), encoded by 1154864.3.1599_17.peg.
- ATP => 3,5-cyclic AMP(1-) + Diphosphate in the cytosol. Adenylate Cyclase (EC 4.6.1.1), encoded by (WP_000149079.1 or SAG0140_RS121425) or (WP_000149079.1 or SAG0140_RS121425).
- ADPribose + Water => AMP + 2 proton + alpha-D-Ribose 5-phosphate in the cytosol. ADPribose Diphosphatase (EC 3.6.1.13), encoded by SAG0140_RS118730 or QOR44_RS07540.
- Water + adenosine 3,5-bismonophosphate(4-) => AMP + hydrogenphosphate in the cytosol. 3, 5-Bisphosphate Nucleotidase (EC 3.1.3.7, 3.1.3.97), no gene assigned.
- ATP + Cytidine => ADP + CMP + proton in the cytosol. ATPcytidine 5-Phosphotransferase (EC 2.7.1.213, 2.7.1.48), encoded by SAG0140_RS120720 or udk.
- Cytidine + GTP => CMP + GDP + proton in the cytosol. cytidine kinase (GTP) (EC 2.7.1.213, 2.7.1.48), encoded by SAG0140_RS120720 or udk.
- ATP + CMP <=> ADP + CDP in the cytosol. Cytidylate Kinase (CMP) (EC 2.7.4.14, 2.7.4.25), encoded by cmk or SAG0140_RS119155.
- AMP + CTP <=> ADP + CDP in the cytosol. adenylate kinase (CTP), encoded by 1154864.3.1599_17.peg.
- ATP + CDP <=> ADP + CTP in the cytosol. Nucleoside-Diphosphate Kinase (ATP:CDP) (EC 2.7.4.6), encoded by SAG0140_RS122565 or WP_000438314.1.
- CTP + Reduced thioredoxin => dCTP + Water + Oxidized thioredoxin in the cytosol. ribonucleoside-triphosphate reductase (CTP) (EC 1.17.4.2), encoded by SAG0140_RS113695.
- AMP + dCTP <=> ADP + dCDP in the cytosol. adenylate kinase (dCTP), encoded by 1154864.3.1599_17.peg.
- ATP + dCMP <=> ADP + dCDP in the cytosol. Cytidylate Kinase (dCMP) (EC 2.7.4.13, 2.7.4.14, 2.7.4.25), encoded by SAG0140_RS119155 or cmk.
- ATP + dCDP <=> ADP + dCTP in the cytosol. Nucleoside-Diphosphate Kinase (ATP:dCDP) (EC 2.7.4.6), encoded by SAG0140_RS122565 or WP_000438314.1.
- CDP + Reduced thioredoxin => dCDP + Water + Oxidized thioredoxin in the cytosol. Ribonucleoside-Diphosphate Reductase (CDP) (EC 1.17.4.1), encoded by (SAG0140_RS122305 or SAG0140_RS117510) and (SAG0140_RS122310 or SAG0140_RS120755) and (SAG0140_RS122300 or SAG0140_RS120760).
- ATP + Deoxyuridine => ADP + dUMP + proton in the cytosol. Deoxyuridine Kinase (ATP:Deoxyuridine) (EC 2.7.1.145, 2.7.1.21), encoded by QOR44_RS05390 or SAG0140_RS121510.
- dUMP + 5,10-Methylenetetrahydrofolate => 7,8-Dihydrofolate + dTMP in the cytosol. Thymidylate Synthase (EC 2.1.1.45), encoded by 1154864.3.744_20.peg.
- ATP + dTMP => ADP + dTDP in the cytosol. DTMP Kinase (EC 2.7.4.12, 2.7.4.13, 2.7.4.9), encoded by SAG0140_RS118585 or WP_000715592.1.
- AMP + dTTP <=> ADP + dTDP in the cytosol. adenylate kinase (dTTP), encoded by 1154864.3.1599_17.peg.
- ATP + dTDP <=> ADP + dTTP in the cytosol. Nucleoside-Diphosphate Kinase (ATP:dTDP) (EC 2.7.4.6), encoded by SAG0140_RS122565 or WP_000438314.1.
- ATP + dUMP <=> ADP + dUDP in the cytosol. ATP:dUMP Phosphotransferase (EC 3.2.1.18), encoded by SAG0140_RS112340 or gmk.
- AMP + dUTP <=> ADP + dUDP in the cytosol. adenylate kinase (dUTP), encoded by 1154864.3.1599_17.peg.
- ATP + dUDP <=> ADP + dUTP in the cytosol. Nucleoside-Diphosphate Kinase (ATP:dUDP) (EC 2.7.4.6), encoded by SAG0140_RS122565 or WP_000438314.1.
- Deoxyuridine + hydrogenphosphate <=> 2-Deoxy-D-ribose 1-phosphate + uracil in the cytosol. Deoxyuridine Phosphorylase (EC 2.4.2.1, 2.4.2.2, 2.4.2.3, 2.4.2.4), encoded by (SAG0140_RS116995 or SAG0140_RS117005) or (WP_000173383.1 or WP_001866071.1 or deoD).
- ATP + GDP <=> ADP + GTP in the cytosol. Nucleoside-Diphosphate Kinase (ATP:GDP) (EC 2.7.4.6), encoded by SAG0140_RS122565 or WP_000438314.1.
- ATP + dIDP <=> ADP + dITP(4-) in the cytosol. Nucleoside-Diphosphate Kinase (ATP:DIDP) (EC 2.7.4.6), encoded by WP_000438314.1.
- ATP + UDP <=> ADP + UTP in the cytosol. Nucleoside-Diphosphate Kinase (ATP:UDP) (EC 2.7.4.6), encoded by 1154864.3.96_16.peg.
- ATP + Ammonium + UTP => ADP + CTP + 2 proton + hydrogenphosphate in the cytosol. CTP Synthase (NH3) (EC 6.3.4.2), encoded by SAG0140_RS121890 or (WP_000514047.1 or SAG0140_RS114330).
- Cytidine + UTP => CMP + proton + UDP in the cytosol. UTPcytidine 5-phosphotransferase (EC 2.7.1.48), encoded by SAG0140_RS120720 or udk.
- Reduced thioredoxin + UTP => dUTP + Water + Oxidized thioredoxin in the cytosol. ribonucleoside-triphosphate reductase (UTP) (EC 1.17.4.2), encoded by SAG0140_RS113695.
- AMP + UTP <=> ADP + UDP in the cytosol. Uridine triphosphate:AMP phosphotransferase (EC 2.7.4.10), encoded by 1154864.3.1599_17.peg.
- ATP + Nucleoside phosphate <=> ADP + Nucleoside diphosphate in the cytosol. ATP:nucleoside-phosphate phosphotransferase, encoded by SAG0140_RS112340 or gmk.
- AMP + Water => Adenosine + hydrogenphosphate in the cytosol. 5-Nucleotidase (AMP) (EC 3.1.3.5), encoded by SAG0140_RS119420.
- Adenosine + ATP => ADP + AMP + proton in the cytosol. Adenosine Kinase (EC 2.7.1.20, 2.7.1.74), encoded by SAG0140_RS114585 or coaE.
- Adenosine + hydrogenphosphate <=> Adenine + alpha-D-Ribose 1-phosphate in the cytosol. Purine-Nucleoside Phosphorylase (Adenosine) (EC 2.4.2.1), encoded by (SAG0140_RS117005 or SAG0140_RS116995) or (WP_000173383.1 or WP_001866071.1 or deoD).
- hydrogenphosphate + xanthosine <=> alpha-D-Ribose 1-phosphate + Xanthine in the cytosol. Purine-Nucleoside Phosphorylase (Xanthosine) (EC 2.4.2.-, 2.4.2.1), encoded by (SAG0140_RS116995 or SAG0140_RS117005) or (deoD or WP_001866071.1 or WP_000173383.1).
- ADP + Reduced thioredoxin => dADP + Water + Oxidized thioredoxin in the cytosol. Ribonucleoside-Diphosphate Reductase (ADP) (EC 1.17.4.1), encoded by (SAG0140_RS122310 or SAG0140_RS120755) and (SAG0140_RS117510 or SAG0140_RS122305) and (SAG0140_RS122300 or SAG0140_RS120760).
- AMP + dATP <=> ADP + dADP in the cytosol. adenylate kinase (dATP), encoded by 1154864.3.1599_17.peg.
- dATP + GMP <=> dADP + GDP in the cytosol. guanylate kinase (GMPdATP) (EC 2.7.4.8), encoded by SAG0140_RS112340 or gmk.
- ATP + dADP <=> ADP + dATP in the cytosol. Nucleoside-Diphosphate Kinase (ATP:dADP) (EC 2.7.4.6), encoded by SAG0140_RS122565 or WP_000438314.1.
- ATP + dAMP(2-) <=> ADP + dADP in the cytosol. ATP:AMP Phosphotransferase Ec:2.7.4.11, encoded by SAG0140_RS115285 or WP_001050420.1.
- GDP + Reduced thioredoxin => dGDP + Water + Oxidized thioredoxin in the cytosol. Ribonucleoside-Diphosphate Reductase (GDP) (EC 1.17.4.1), encoded by (SAG0140_RS122310 or SAG0140_RS120755) and (SAG0140_RS117510 or SAG0140_RS122305) and (SAG0140_RS122300 or SAG0140_RS120760).
- AMP + dGTP <=> ADP + dGDP in the cytosol. adenylate kinase (dGTP), encoded by 1154864.3.1599_17.peg.
- ATP + dGMP <=> ADP + dGDP in the cytosol. Deoxyguanylate Kinase (dGMP:ATP) (EC 2.7.4.12, 2.7.4.13, 2.7.4.8), encoded by (gmk or SAG0140_RS112340) or (gmk or SAG0140_RS112340).
- ATP + dGDP <=> ADP + dGTP in the cytosol. Nucleoside-Diphosphate Kinase (ATP:dGDP) (EC 2.7.4.6), encoded by SAG0140_RS122565 or WP_000438314.1.
- dGTP + Water => Deoxyguanosine + triphosphate(5-) in the cytosol. Nucleoside triphosphate tripolyhydrolase (EC 3.1.5.1), encoded by SAG0140_RS113190.
- ATP + Deoxyguanosine => ADP + dGMP + proton in the cytosol. ATP:Deoxyguanosine 5-Phosphotransferase (EC 2.7.1.113), encoded by ((SAG0140_RS117370 or WP_000909526.1) and SAG0140_RS117370) or SAG0140_RS117370.
- dGMP + Water => Deoxyguanosine + hydrogenphosphate in the cytosol. 5-Nucleotidase (dGMP) (EC 3.1.3.5, 3.1.3.89), encoded by SAG0140_RS119420.
- AMP + triphosphate(5-) <=> ADP + Diphosphate in the cytosol. adenylate kinase (Inorganic triphosphate) (EC 2.7.4.3), encoded by SAG0140_RS115285 or WP_001050420.1.
- Reduced thioredoxin + UDP => dUDP + Water + Oxidized thioredoxin in the cytosol. Ribonucleoside-Diphosphate Reductase (UDP) (EC 1.17.4.1), encoded by (SAG0140_RS122305 or SAG0140_RS117510) and (SAG0140_RS122310 or SAG0140_RS120755) and (SAG0140_RS122300 or SAG0140_RS120760).
- ATP + Reduced thioredoxin => dATP + Water + Oxidized thioredoxin in the cytosol. ribonucleoside-triphosphate reductase (ATP) (EC 1.17.4.2), encoded by SAG0140_RS113695.
- GTP + Reduced thioredoxin => dGTP + Water + Oxidized thioredoxin in the cytosol. ribonucleoside-triphosphate reductase (GTP) (EC 1.17.4.2), encoded by SAG0140_RS113695.
- ATP + Thymidine => ADP + dTMP + proton in the cytosol. Thymidine Kinase (ATP:Thymidine) (EC 2.7.1.145, 2.7.1.21), encoded by QOR44_RS05390 or SAG0140_RS121510.
- ATP + UMP <=> ADP + UDP in the cytosol. UMP Kinase (EC 2.7.4.14, 2.7.4.22, 2.7.4.4), encoded by (WP_001050420.1 or SAG0140_RS115285) or (SAG0140_RS112340 or gmk).
- L-aspartate + GTP + IMP => N6-(1,2-Dicarboxyethyl)-AMP + GDP + 2 proton + hydrogenphosphate in the cytosol. Adenylosuccinate Synthase (EC 6.3.4.4), encoded by 1154864.3.1179.peg.
- Cytidine + ITP(3-) => CMP + proton + IDP(3-) in the cytosol. ITPcytidine 5-phosphotransferase (EC 2.7.4.14), encoded by cmk or SAG0140_RS119155.
- ATP + IDP(3-) <=> ADP + ITP(3-) in the cytosol. Nucleoside-Diphosphate Kinase (ATP:IDP) (EC 2.7.4.6), encoded by SAG0140_RS122565 or WP_000438314.1.
- 2-deoxyadenosine + Water + proton => Deoxyinosine + Ammonium in the cytosol. Deoxyadenosine Deaminase (EC 3.5.4.4), encoded by SAG0140_RS113315 or WP_000189639.1.
- ATP + 2-deoxyadenosine => ADP + dAMP(2-) + proton in the cytosol. Deoxyadenosine Kinase (EC 2.7.1.145, 2.7.1.74, 2.7.1.76), encoded by (WP_000909526.1 or SAG0140_RS117370) and SAG0140_RS117370.
- dAMP(2-) + Water => 2-deoxyadenosine + hydrogenphosphate in the cytosol. 5-Nucleotidase (dAMP) (EC 3.1.3.5, 3.1.3.89), encoded by SAG0140_RS119420.
- ATP + GMP <=> ADP + GDP in the cytosol. Guanylate Kinase (GMP:ATP) (EC 2.7.4.8), encoded by (gmk or SAG0140_RS112340) or (gmk or SAG0140_RS112340).
- GMP + 2 proton + Nicotinamide adenine dinucleotide phosphate - reduced => IMP + Nicotinamide adenine dinucleotide phosphate + Ammonium in the cytosol. GMP Reductase (EC 1.7.1.7), encoded by 1154864.3.317.peg.
- Water + IMP + Nicotinamide adenine dinucleotide => proton + Nicotinamide adenine dinucleotide - reduced + Xanthosine 5-phosphate in the cytosol. IMP Dehydrogenase (EC 1.1.1.205), encoded by 1154864.3.344_19.peg.
- ATP + L-glutamine + Water + Xanthosine 5-phosphate => AMP + L-glutamate + GMP + 2 proton + Diphosphate in the cytosol. GMP Synthase (EC 6.3.5.2), encoded by 1154864.3.1355_17.peg.
- GMP + Water => Guanosine + hydrogenphosphate in the cytosol. 5-Nucleotidase (GMP) (EC 3.1.3.5), encoded by SAG0140_RS119420.
- Water + Xanthosine 5-phosphate => hydrogenphosphate + xanthosine in the cytosol. 5-Nucleotidase (XMP) (EC 3.1.3.5), encoded by SAG0140_RS119420.